One subsystem of Path2Models BMID000000141361, a genome-scale metabolic model of Escherichia fergusonii (strain ATCC 35469 / DSM 13698 / CDC 0568-73): 1 reaction and 3 genes.
The model assigns no subsystems; reactions are grouped by the KEGG pathway of their KEGG reaction, so a group may be only a fragment of its pathway. Arrows are two-way because the pipeline did not curate directions.

- indole + D-glyceraldehyde 3-phosphate <=> (1S,2R)-1-C-(indol-3-yl)glycerol 3-phosphate(2-) in the intracellular. (1S,2R)-1-C-(indol-3-yl)glycerol 3-phosphate D-glyceraldehyde-3-phosphate-lyase (EC 4.1.2.8, 4.2.1.20), encoded by EFER_1696 or MetaCyc_GJJM_1688_MONOMER or MetaCyc_GJJM_1689_MONOMER. KEGG R02340.

Genes: EFER_1696, MetaCyc_GJJM_1688_MONOMER, MetaCyc_GJJM_1689_MONOMER

Subsystem: Benzoxazinoid biosynthesis